Cardiolipin Biosynthesis CL(i-13:0/i-14:0/a-25:0/a-21:0) (SMP0057634, PW058559)

Organism: Homo sapiens
Category: Disease

Description:
Cardiolipin (CL) is an important component of the inner mitochondrial membrane where it constitutes about 20% of the total lipid composition. It is essential for the optimal function of numerous enzymes that are involved in mitochondrial energy metabolism. (Wikipedia) Cardiolipin biosynthesis occurs mainly in the mitochondria, but there also exists an alternative synthesis route for CDP-diacylglycerol that takes place in the endoplasmic reticulum. This second route may supplement this pathway. All membrane-localized enzymes are coloured dark green in the image. First, dihydroxyacetone phosphate (or glycerone phosphate) from glycolysis is used by the cytosolic enzyme glycerol-3-phosphate dehydrogenase [NAD(+)] to synthesize sn-glycerol 3-phosphate. Second, the mitochondrial outer membrane enzyme glycerol-3-phosphate acyltransferase esterifies an acyl-group to the sn-1 position of sn-glycerol 3-phosphate to form 1-acyl-sn-glycerol 3-phosphate (lysophosphatidic acid or LPA). Third, the enzyme 1-acyl-sn-glycerol-3-phosphate acyltransferase converts LPA into phosphatidic acid (PA or 1,2-diacyl-sn-glycerol 3-phosphate) by esterifying an acyl-group to the sn-2 position of the glycerol backbone. PA is then transferred to the inner mitochondrial membrane to continue cardiolipin synthesis. Fourth, magnesium-dependent phosphatidate cytidylyltransferase catalyzes the conversion of PA into CDP-diacylglycerol. Fifth, CDP-diacylglycerol--glycerol-3-phosphate 3-phosphatidyltransferase synthesizes phosphatidylglycerophosphate (PGP). Sixth, phosphatidylglycerophosphatase and protein-tyrosine phosphatase dephosphorylates PGP to form phosphatidylglycerol (PG). Last, cardiolipin synthase catalyzes the synthesis of cardiolipin by transferring a phosphatidyl group from a second CDP-diacylglycerol to PG. It requires a divalent metal cation cofactor. Newly synthesized cardiolipins undergo remodeling, a process carried out by the enzyme tafazzin. A mutated tafazzin gene disrupts this post-synthetic remodeling and causes Barth syndrome (BTHS), an X-linked human disease (PMID: 16973164). BTHS patients seem to lack acyl specificity and consequently, many potential cardiolipin species can exist (PMID: 16226238).

Proteins:
Phosphatidate cytidylyltransferase 2 (CDS2, O95674); Cardiolipin synthase (CRLS1, Q9UJA2); CDP-diacylglycerol--glycerol-3-phosphate 3-phosphatidyltransferase, mitochondrial (PGS1, Q32NB8); Glycerol-3-phosphate acyltransferase 1, mitochondrial (GPAM, Q9HCL2); Glycerol-3-phosphate dehydrogenase [NAD(+)], cytoplasmic (GPD1, P21695); Phosphatidylglycerophosphatase and protein-tyrosine phosphatase 1 (PTPMT1, Q8WUK0); 1-acyl-sn-glycerol-3-phosphate acyltransferase epsilon (AGPAT5, Q9NUQ2)

Metabolites:
CDP-DG(a-25:0/a-21:0); CDP-DG(i-13:0/i-14:0); CL(i-13:0/i-14:0/a-25:0/a-21:0); Coenzyme A; Cytidine monophosphate; Cytidine triphosphate; Dihydroxyacetone phosphate; Glycerol 3-phosphate; Hydrogen Ion; Isotetradecanoyl-CoA; Isotridecanoyl-CoA; LPA(i-13:0/0:0); NAD; NADH; PA(i-13:0/i-14:0); PG(i-13:0/i-14:0); PGP(i-13:0/i-14:0); Phosphate; Pyrophosphate; Water

Reactions:
1. NADH + Dihydroxyacetone phosphate + Hydrogen Ion => NAD + Glycerol 3-phosphate; catalysed by Glycerol-3-phosphate dehydrogenase [NAD(+)], cytoplasmic (GPD1)
2. Isotridecanoyl-CoA + Glycerol 3-phosphate => Coenzyme A + LPA(i-13:0/0:0); catalysed by Glycerol-3-phosphate acyltransferase 1, mitochondrial (GPAM)
3. LPA(i-13:0/0:0) + Isotetradecanoyl-CoA => Coenzyme A + PA(i-13:0/i-14:0); catalysed by 1-acyl-sn-glycerol-3-phosphate acyltransferase epsilon (AGPAT5)
4. Cytidine triphosphate + PA(i-13:0/i-14:0) => CDP-DG(i-13:0/i-14:0) + Pyrophosphate; catalysed by Phosphatidate cytidylyltransferase 2 (CDS2); EC 2.7.7.41
5. CDP-DG(i-13:0/i-14:0) + Glycerol 3-phosphate => Cytidine monophosphate + PGP(i-13:0/i-14:0); catalysed by CDP-diacylglycerol--glycerol-3-phosphate 3-phosphatidyltransferase, mitochondrial (PGS1); EC 2.7.8.5
6. Water + PGP(i-13:0/i-14:0) => Phosphate + PG(i-13:0/i-14:0); catalysed by Phosphatidylglycerophosphatase and protein-tyrosine phosphatase 1 (PTPMT1)
7. PG(i-13:0/i-14:0) + CDP-DG(a-25:0/a-21:0) => Cytidine monophosphate + CL(i-13:0/i-14:0/a-25:0/a-21:0); catalysed by Cardiolipin synthase (CRLS1)

Linked pathways:
Glycolysis via Dihydroxyacetone phosphate

References:
PMID 16678169, PMID 21173190, PMID 22409430, PMID 18238778, PMID 16460752, PMID 24549054, PMID 7772607, PMID 14702039, PMID 17974005